Lysine degradation - Cardinium endosymbiont of Oedothorax gibbosus
KEGG pathway ceng00310
Organism: Cardinium endosymbiont of Oedothorax gibbosus (Prokaryotes > Bacteria > Bacteroidota > Cardinium)
Derived from the reference map by orthology, which does not show that the pathway is active here.
Only part of this genome's gene assignments is listed here.
Class: Metabolism > Amino acid metabolism

Reactions
[Dihydrolipoyllysine-residue succinyltransferase] S-glutaryldihydrolipoyllysine => Glutaryl-CoA. Glutaryl-CoA + Enzyme N6-(dihydrolipoyl)lysine <=> CoA + [Dihydrolipoyllysine-residue succinyltransferase] S-glutaryldihydrolipoyllysine (R02571, EC 2.3.1.61). Catalysed by 2-oxoglutarate dehydrogenase E2 component (dihydrolipoamide succinyltransferase): sucB (CAOE_0758).
Enzyme N6-(dihydrolipoyl)lysine => Enzyme N6-(lipoyl)lysine. Enzyme N6-(dihydrolipoyl)lysine + NAD+ <=> Enzyme N6-(lipoyl)lysine + NADH + H+ (R07618, EC 1.8.1.4). Catalysed by dihydrolipoyl dehydrogenase: lpdA (CAOE_0036).
